Transport, lysosomal in Homo sapiens
Subsystem of genericHuman (SysBioChalmers/LiverCellMetabolismSimulation), a genome-scale metabolic model of Homo sapiens. It holds 129 reactions and 24 genes.

1. HMR_4314
   D-glucitol [cytosol] <-> D-glucitol [compartment l]
   Genes: ARCN1 or COPE or COPA or COPB1 or COPG2 or COPG1 or COPB2

2. HMR_9016
   NADPH [cytosol] -> NADPH [compartment l]

3. HMR_9018
   ADP [cytosol] -> ADP [compartment l]

4. HMR 0769
   glucosylceramide pool [cytosol] <-> glucosylceramide pool [compartment l]

5. HMR_0791
   D-galactosyl-N-acylsphingosine [cytosol] <-> D-galactosyl-N-acylsphingosine [compartment l]

6. HMR_0796
   SM pool [cytosol] <-> SM pool [compartment l]

7. HMR_0798
   sphingosine [cytosol] <-> sphingosine [compartment l]

8. HMR_0802
   globotriaosylceramide [cytosol] <-> globotriaosylceramide [compartment l]

9. HMR 0831
   GM1 [cytosol] <-> GM1 [compartment l]

10. HMR 0913
   psychosine [cytosol] <-> psychosine [compartment l]

11. HMR_0929
   PAPS [cytosol] <-> PAPS [compartment l]

12. HMR_1917
   cholesterol [cytosol] <-> cholesterol [compartment l]
   Genes: HDLBP or NPC1

13. HMR_2040
   estrone [cytosol] <-> estrone [compartment l]

14. HMR 2087
   4-hydroxy-17beta-estradiol [cytosol] <-> 4-hydroxy-17beta-estradiol [compartment l]

15. HMR 2090
   17beta-estradiol-3,4-semiquinone [cytosol] <-> 17beta-estradiol-3,4-semiquinone [compartment l]

16. HMR_2101
   17beta-estradiol-2,3-semiquinone [cytosol] <-> 17beta-estradiol-2,3-semiquinone [compartment l]

17. HMR_3987
   chitobiose [compartment s] -> chitobiose [compartment l]

18. HMR_4887
   H2O [cytosol] -> H2O [compartment l]

19. HMR_4903
   O2 [cytosol] <-> O2 [compartment l]

20. HMR_4907
   ADP [compartment l] + ATP [cytosol] -> ADP [cytosol] + ATP [compartment l]

21. HMR_4962
   N-acetylglucosamine [compartment l] -> N-acetylglucosamine [cytosol]

22. HMR_5047
   Pi [compartment l] -> Pi [cytosol]
   Genes: SLC25A19

23. HMR_5048
   arginine [compartment l] -> arginine [cytosol]
   Genes: SLC36A1

24. HMR_5049
   asparagine [compartment l] -> asparagine [cytosol]
   Genes: SLC36A1

25. HMR_5050
   aspartate [compartment l] -> aspartate [cytosol]
   Genes: SLC36A1

26. HMR_5051
   cysteine [compartment l] -> cysteine [cytosol]
   Genes: SLC36A1

27. HMR_5052
   glutamine [compartment l] -> glutamine [cytosol]
   Genes: SLC36A1

28. HMR_5053
   glycine [compartment l] -> glycine [cytosol]
   Genes: SLC36A1

29. HMR_5054
   histidine [compartment l] -> histidine [cytosol]
   Genes: SLC36A1

30. HMR_5055
   leucine [compartment l] -> leucine [cytosol]
   Genes: SLC36A1

31. HMR_5056
   lysine [compartment l] -> lysine [cytosol]
   Genes: SLC36A1

32. HMR_5057
   methionine [compartment l] -> methionine [cytosol]
   Genes: SLC36A1

33. HMR_5058
   phenylalanine [compartment l] -> phenylalanine [cytosol]
   Genes: SLC36A1

34. HMR_5059
   proline [compartment l] -> proline [cytosol]
   Genes: SLC36A1

35. HMR_5060
   serine [compartment l] -> serine [cytosol]
   Genes: SLC36A1

36. HMR_5061
   tryptophan [compartment l] -> tryptophan [cytosol]
   Genes: SLC36A1

37. HMR_5062
   tyrosine [compartment l] -> tyrosine [cytosol]
   Genes: OCA2 or SLC36A1

38. HMR_5063
   valine [compartment l] -> valine [cytosol]
   Genes: SLC36A1

39. HMR_5064
   alanine [compartment l] -> alanine [cytosol]
   Genes: SLC36A1

40. HMR_5065
   isoleucine [compartment l] -> isoleucine [cytosol]
   Genes: SLC36A1

41. HMR_5066
   threonine [compartment l] -> threonine [cytosol]
   Genes: SLC36A1

42. HMR_5067
   glutamate [compartment l] -> glutamate [cytosol]
   Genes: SLC36A1

43. HMR_5197
   albumin [compartment s] -> albumin [compartment l]

44. HMR_5199
   antichymotrypsin [compartment s] -> antichymotrypsin [compartment l]

45. HMR_5201
   antitrypsin [compartment s] -> antitrypsin [compartment l]

46. HMR_5204
   apoA1 [compartment s] -> apoA1 [compartment l]

47. HMR_5212
   fibrinogen [compartment s] -> fibrinogen [compartment l]

48. HMR_5214
   haptoglobin [compartment s] -> haptoglobin [compartment l]

49. HMR_5217
   plasminogen [compartment s] -> plasminogen [compartment l]

50. HMR_5218
   prothrombin [compartment s] -> prothrombin [compartment l]

51. HMR_5220
   m00186s [compartment s] -> m00186l [compartment l]

52. HMR_5224
   STAR [cytosol] -> STAR [compartment l]

53. HMR_5226
   GM2A [cytosol] -> GM2A [compartment l]

54. HMR_5228
   apocytochrome-C [cytosol] -> apocytochrome-C [compartment l]

55. HMR_5230
   LPL [cytosol] -> LPL [compartment l]

56. HMR_7196
   H+ [cytosol] + N-acetylneuraminate [cytosol] <-> H+ [compartment l] + N-acetylneuraminate [compartment l]
   Genes: SLC17A5

57. HMR 7199
   [protein]-L-serine [cytosol] <-> [protein]-L-serine [compartment l]

58. HMR_7224
   heparan sulfate proteoglycan [compartment s] -> heparan sulfate proteoglycan [compartment l]

59. HMR_7252
   D-xylose [compartment l] -> D-xylose [cytosol]

60. HMR_7283
   [protein]-L-asparagine [cytosol] <-> [protein]-L-asparagine [compartment l]

61. HMR_7374
   keratan sulfate I [compartment s] -> keratan sulfate I [compartment l]

62. HMR_7430
   mannose [compartment l] -> mannose [cytosol]

63. HMR_7454
   keratan sulfate II (core 2-linked) [compartment s] -> keratan sulfate II (core 2-linked) [compartment l]

64. HMR_7470
   UDP-N-acetyl-D-galactosamine [cytosol] <-> UDP-N-acetyl-D-galactosamine [compartment l]

65. HMR_7483
   keratan sulfate II (core 4-linked) [compartment s] -> keratan sulfate II (core 4-linked) [compartment l]

66. HMR_7500
   chondroitin sulfate A (GalNAc4S-GlcA) proteoglycan [compartment s] -> chondroitin sulfate A (GalNAc4S-GlcA) proteoglycan [compartment l]

67. HMR_7512
   chondroitin sulfate B - dermatan sulfate (IdoA2S-GalNAc4S) proteoglycan [compartment s] -> chondroitin sulfate B - dermatan sulfate (IdoA2S-GalNAc4S) proteoglycan [compartment l]

68. HMR_7524
   chondroitin sulfate C (GalNAc6S-GlcA) proteoglycan [compartment s] -> chondroitin sulfate C (GalNAc6S-GlcA) proteoglycan [compartment l]

69. HMR_7540
   chondroitin sulfate D (GlcNAc6S-GlcA2S) proteoglycan [compartment s] -> chondroitin sulfate D (GlcNAc6S-GlcA2S) proteoglycan [compartment l]

70. HMR_7556
   chondroitin sulfate E (GalNAc4,6diS-GlcA) proteoglycan [compartment s] -> chondroitin sulfate E (GalNAc4,6diS-GlcA) proteoglycan [compartment l]

71. HMR_7570
   hyaluronate [compartment s] -> hyaluronate [compartment l]

72. HMR_7581
   PA6 [compartment s] -> PA6 [compartment l]

73. HMR_7584
   n2m2nmasn [compartment s] -> n2m2nmasn [compartment l]

74. HMR_7710
   adenine [cytosol] <-> adenine [compartment l]
   Genes: SLC29A3

75. HMR 7711
   AMP [cytosol] <-> AMP [compartment l]

76. HMR_7714
   adenosine [cytosol] <-> adenosine [compartment l]
   Genes: SLC29A3

77. HMR 7715
   UMP [cytosol] <-> UMP [compartment l]

78. HMR_7718
   uridine [cytosol] <-> uridine [compartment l]
   Genes: SLC29A3

79. HMR 7720
   CMP [cytosol] <-> CMP [compartment l]

80. HMR_7722
   cytidine [cytosol] <-> cytidine [compartment l]
   Genes: SLC29A3

81. HMR 7724
   dTMP [cytosol] <-> dTMP [compartment l]

82. HMR_7726
   thymidine [cytosol] <-> thymidine [compartment l]
   Genes: SLC29A3

83. HMR 7727
   GMP [cytosol] <-> GMP [compartment l]

84. HMR_7729
   guanosine [cytosol] <-> guanosine [compartment l]
   Genes: SLC29A3

85. HMR_7730
   CoA [cytosol] <-> CoA [compartment l]

86. HMR_7732
   dephospho-CoA [cytosol] <-> dephospho-CoA [compartment l]

87. HMR_7762
   H2O2 [cytosol] <-> H2O2 [compartment l]

88. HMR_7770
   sulfate [cytosol] <-> sulfate [compartment l]

89. HMR_7799
   ATP [cytosol] + 4 H+ [cytosol] + H2O [cytosol] -> ADP [cytosol] + 4 H+ [compartment l] + Pi [cytosol]
   Genes: ATP6V0A1 or ATP6V1H or ATP6AP1 or ATP6V0A4 or TCIRG1 or ATP6V0B or ATP6V0D2 or ATP6V0D1 or ATP6V0A2 or ATP6V0C

90. HMR_7907
   de-Fuc form of PA6 [compartment s] -> de-Fuc form of PA6 [compartment l]

91. HMR_7915
   10-formyl-THF-glu(5) [cytosol] -> 10-formyl-THF-glu(5) [compartment l]

92. HMR_7918
   10-formyl-THF-glu(6) [cytosol] -> 10-formyl-THF-glu(6) [compartment l]

93. HMR_7924
   10-formyl-THF-glu(7) [cytosol] -> 10-formyl-THF-glu(7) [compartment l]

94. HMR_7927
   10-formyl-THF [cytosol] <-> 10-formyl-THF [compartment l]

95. HMR_8118
   pentaglutamyl-folate(DHF) [cytosol] -> pentaglutamyl-folate(DHF) [compartment l]

96. HMR_8119
   pentaglutamyl-folate(THF) [cytosol] -> pentaglutamyl-folate(THF) [compartment l]

97. HMR_8121
   hexaglutamyl-folate(DHF) [cytosol] -> hexaglutamyl-folate(DHF) [compartment l]

98. HMR_8123
   hexaglutamyl-folate(THF) [cytosol] -> hexaglutamyl-folate(THF) [compartment l]

99. HMR_8125
   heptaglutamyl-folate(DHF) [cytosol] -> heptaglutamyl-folate(DHF) [compartment l]

100. HMR_8127
   heptaglutamyl-folate(THF) [cytosol] -> heptaglutamyl-folate(THF) [compartment l]

101. HMR_8131
   dihydrofolate [cytosol] <-> dihydrofolate [compartment l]

102. HMR_8134
   THF [cytosol] <-> THF [compartment l]

103. HMR_8196
   beta-GalNAc-globoside [cytosol] <-> beta-GalNAc-globoside [compartment l]

104. HMR_8200
   alpha-GalNAc-globoside [cytosol] <-> alpha-GalNAc-globoside [compartment l]

105. HMR_8202
   LacCer pool [cytosol] <-> LacCer pool [compartment l]

106. HMR_8203
   globoside [cytosol] <-> globoside [compartment l]

107. HMR_8208
   sulfatide galactocerebroside [cytosol] <-> sulfatide galactocerebroside [compartment l]

108. HMR_8216
   digalactosylceramide [cytosol] <-> digalactosylceramide [compartment l]

109. HMR_8244
   phosphocholine [cytosol] <-> phosphocholine [compartment l]

110. HMR_8355
   4-aminobutyrate [cytosol] + H+ [cytosol] <-> 4-aminobutyrate [compartment l] + H+ [compartment l]
   Genes: SLC36A1

111. HMR_8370
   N-acetylgalactosamine [compartment l] -> N-acetylgalactosamine [cytosol]

112. HMR_8490
   dCMP [cytosol] <-> dCMP [compartment l]

113. HMR_8491
   dAMP [cytosol] <-> dAMP [compartment l]

114. HMR_8492
   dGMP [cytosol] <-> dGMP [compartment l]

115. HMR_8531
   formaldehyde [cytosol] <-> formaldehyde [compartment l]

116. HMR 8588
   maltose [cytosol] <-> maltose [compartment l]

117. HMR 8590
   maltotriose [cytosol] <-> maltotriose [compartment l]

118. HMR_8688
   D-alanine [cytosol] + H+ [cytosol] <-> D-alanine [compartment l] + H+ [compartment l]
   Genes: SLC36A1

119. HMR_8753
   methanol [cytosol] <-> methanol [compartment l]

120. HMR_8763
   lactose [cytosol] <-> lactose [compartment l]

121. HMR_8765
   galactose [compartment l] -> galactose [cytosol]

122. HMR_8858
   UDP [cytosol] <-> UDP [compartment l]

123. HMR_8875
   6-deoxy-L-galactose [compartment l] -> 6-deoxy-L-galactose [cytosol]

124. HMR_8885
   glucose [compartment l] -> glucose [cytosol]

125. HMR_8887
   glucuronate [cytosol] + H+ [cytosol] <-> glucuronate [compartment l] + H+ [compartment l]
   Genes: SLC17A5

126. HMR_8908
   H+ [cytosol] + L-iduronic acid [cytosol] <-> H+ [compartment l] + L-iduronic acid [compartment l]
   Genes: SLC17A5

127. HMR_8928
   D-proline [cytosol] + H+ [cytosol] <-> D-proline [compartment l] + H+ [compartment l]
   Genes: SLC36A1

128. HMR_9672
   fatty acid-LD-TG1 pool [compartment l] -> fatty acid-LD-TG1 pool [cytosol]

129. HMR_9723
   fatty acid-LD-PC pool [compartment l] -> fatty acid-LD-PC pool [cytosol]